nonGapfilledEcoliModel (Tjmoutinho/CANYUNs): Transport, extracellular
Organism: an organism or community that the file does not name
73 reactions and 64 genes.
The model file names no subsystems; reactions are grouped by the subsystem or pathway that their identifiers have in BiGG, VMH, KEGG or MetaCyc, so a group may be only a fragment of its pathway.

reaction | equation | compartment | EC | gene rule | PMID
4 aminobutyrate reversible transport in via proton symport | 4-Aminobutanoate [extracellular space] + H+ [extracellular space] <-> 4-Aminobutanoate [cytosol] + H+ [cytosol] | several | - | fig_511145_12_peg_2755_b2663_VBIEscCol129921_2755_ | -
Acetoacetate transport via proton symport | Acetoacetate [extracellular space] + H+ [extracellular space] <-> Acetoacetate [cytosol] + H+ [cytosol] | several | - | fig_511145_12_peg_2312_b2223_VBIEscCol129921_2312_ | -
Acetaldehyde reversible transport | Acetaldehyde [extracellular space] <-> Acetaldehyde [cytosol] | several | - | none (spontaneous) | -
N-acetyl-D-mannosamine transport via PTS | N-Acetyl-D-mannosamine [extracellular space] + Phosphoenolpyruvate [cytosol] -> N-Acetyl-D-mannosamine 6-phosphate [cytosol] + Pyruvate [cytosol] | several | - | fig_511145_12_peg_1894_b1817_VBIEscCol129921_1894_ and fig_511145_12_peg_1895_b1818_VBIEscCol129921_1895_ and fig_511145_12_peg_1896_b1819_VBIEscCol129921_1896_ and fig_511145_12_peg_2509_b2415_VBIEscCol129921_2509_ and fig_511145_12_peg_2510_b2416_VBIEscCol129921_2510_ | -
N-acetylneuraminate proton symport | N-Acetylneuraminate [extracellular space] + H+ [extracellular space] -> N-Acetylneuraminate [cytosol] + H+ [cytosol] | several | - | fig_511145_12_peg_3320_b3224_VBIEscCol129921_3320_ | -
Adenine transport in via proton symport | Adenine [extracellular space] + H+ [extracellular space] -> Adenine [cytosol] + H+ [cytosol] | several | - | fig_511145_12_peg_3774_b3654_VBIEscCol129921_3774_ | -
2 oxoglutarate reversible transport via symport | 2-Oxoglutarate [extracellular space] + H+ [extracellular space] <-> 2-Oxoglutarate [cytosol] + H+ [cytosol] | several | - | fig_511145_12_peg_2690_b2587_VBIEscCol129921_2690_ | -
L alanine reversible transport via proton symport | L-Alanine [extracellular space] + H+ [extracellular space] <-> L-Alanine [cytosol] + H+ [cytosol] | several | - | fig_511145_12_peg_4340_b4208_VBIEscCol129921_4340_ or fig_511145_12_peg_6_b0007_VBIEscCol129921_0006_ | -
L arganine reversible transport via proton symport | L-Arginine [extracellular space] + H+ [extracellular space] -> L-Arginine [cytosol] + H+ [cytosol] | several | - | fig_511145_12_peg_507_b0486_VBIEscCol129921_0507_ | -
ARGtiDF | L-Arginine [extracellular space] <-> L-Arginine [cytosol] | several | - | fig_511145_12_peg_507_b0486_VBIEscCol129921_0507_ | -
Aspartate transport via proton symport (2 H) | L-Aspartate [extracellular space] + 2 H+ [extracellular space] -> L-Aspartate [cytosol] + 2 H+ [cytosol] | several | - | fig_511145_12_peg_3638_b3528_VBIEscCol129921_3638_ | -
L-asparate transport via proton symport (3 H) | L-Aspartate [extracellular space] + 3 H+ [extracellular space] -> L-Aspartate [cytosol] + 3 H+ [cytosol] | several | - | fig_511145_12_peg_4254_b4123_VBIEscCol129921_4254_ or fig_511145_12_peg_4269_b4138_VBIEscCol129921_4269_ | -
Butyrate transport via proton symport, reversible | Butyrate (n-C4:0) [extracellular space] + H+ [extracellular space] <-> Butyrate (n-C4:0) [cytosol] + H+ [cytosol] | several | - | fig_511145_12_peg_2312_b2223_VBIEscCol129921_2312_ | -
Benzoate transport (diffusion) | Benzoate [extracellular space] <-> Benzoate [cytosol] | several | - | none (spontaneous) | -
Lysine/Cadaverine antiporter | 1,5-Diaminopentane [cytosol] + H+ [extracellular space] + L-Lysine [extracellular space] -> 1,5-Diaminopentane [extracellular space] + H+ [cytosol] + L-Lysine [cytosol] | several | - | fig_511145_12_peg_4264_b4132_VBIEscCol129921_4264_ | -
LYStiDF | L-Lysine [extracellular space] <-> L-Lysine [cytosol] | several | - | fig_511145_12_peg_507_b0486_VBIEscCol129921_0507_ | -
Choline transport via proton symport | Choline [extracellular space] + H+ [extracellular space] <-> Choline [cytosol] + H+ [cytosol] | several | - | fig_511145_12_peg_1877_b1801_VBIEscCol129921_1877_ or fig_511145_12_peg_321_b0314_VBIEscCol129921_0321_ | -
CO2 transporter via diffusion | CO2 [extracellular space] <-> CO2 [cytosol] | several | - | none (spontaneous) | -
Carnitine/butyrobetaine antiporter | L-Carnitine [extracellular space] + Gamma-butyrobetaine [cytosol] -> L-Carnitine [cytosol] + Gamma-butyrobetaine [extracellular space] | several | - | fig_511145_12_peg_39_b0040_VBIEscCol129921_0039_ | -
Deoxyadenosine transport in via proton symport | Deoxyadenosine [extracellular space] + H+ [extracellular space] -> Deoxyadenosine [cytosol] + H+ [cytosol] | several | - | fig_511145_12_peg_2249_b2164_VBIEscCol129921_2249_ or fig_511145_12_peg_2490_b2393_VBIEscCol129921_2490_ or fig_511145_12_peg_3060_b2964_VBIEscCol129921_3060_ | -
Deoxycytidine transport in via proton symport | Deoxycytidine [extracellular space] + H+ [extracellular space] -> Deoxycytidine [cytosol] + H+ [cytosol] | several | - | fig_511145_12_peg_2246_b2161_VBIEscCol129921_2246_ or fig_511145_12_peg_2249_b2164_VBIEscCol129921_2249_ or fig_511145_12_peg_2490_b2393_VBIEscCol129921_2490_ or fig_511145_12_peg_3060_b2964_VBIEscCol129921_3060_ | -
Deoxyguanosine transport in via proton symport | Deoxyguanosine [extracellular space] + H+ [extracellular space] -> Deoxyguanosine [cytosol] + H+ [cytosol] | several | - | fig_511145_12_peg_3060_b2964_VBIEscCol129921_3060_ | -
Deoxyinosine transport in via proton symport | Deoxyinosine [extracellular space] + H+ [extracellular space] -> Deoxyinosine [cytosol] + H+ [cytosol] | several | - | fig_511145_12_peg_3060_b2964_VBIEscCol129921_3060_ | -
D lactate transport via proton symport | H+ [extracellular space] + D-Lactate [extracellular space] <-> H+ [cytosol] + D-Lactate [cytosol] | several | - | fig_511145_12_peg_3069_b2975_VBIEscCol129921_3069_ or fig_511145_12_peg_3722_b3603_VBIEscCol129921_3722_ | -
Deoxyribose transport via ABC system | ATP [cytosol] + Deoxyribose [extracellular space] + H2O [cytosol] -> ADP [cytosol] + Deoxyribose [cytosol] + H+ [cytosol] + Phosphate [cytosol] | several | - | fig_511145_12_peg_1581_b1513_VBIEscCol129921_1581_ and fig_511145_12_peg_2649_b2548_VBIEscCol129921_2649_ | -
Deoxyuridine transport in via proton symport | Deoxyuridine [extracellular space] + H+ [extracellular space] -> Deoxyuridine [cytosol] + H+ [cytosol] | several | - | fig_511145_12_peg_2249_b2164_VBIEscCol129921_2249_ or fig_511145_12_peg_2490_b2393_VBIEscCol129921_2490_ or fig_511145_12_peg_3060_b2964_VBIEscCol129921_3060_ | -
Formate transport via diffusion | Formate [extracellular space] <-> Formate [cytosol] | several | - | fig_511145_12_peg_2588_b2492_VBIEscCol129921_2588_ or fig_511145_12_peg_935_b0904_VBIEscCol129921_0935_ | -
Fructose transport via PEP:Pyr PTS (f6p generating) | D-Fructose [extracellular space] + Phosphoenolpyruvate [cytosol] -> D-Fructose 6-phosphate [cytosol] + Pyruvate [cytosol] | several | - | fig_511145_12_peg_1894_b1817_VBIEscCol129921_1894_ and fig_511145_12_peg_1895_b1818_VBIEscCol129921_1895_ and fig_511145_12_peg_1896_b1819_VBIEscCol129921_1896_ and fig_511145_12_peg_2509_b2415_VBIEscCol129921_2509_ and fig_511145_12_peg_2510_b2416_VBIEscCol129921_2510_ | -
L-fucose transport via proton symport | L-Fucose [extracellular space] + H+ [extracellular space] <-> L-Fucose [cytosol] + H+ [cytosol] | several | - | fig_511145_12_peg_2901_b2801_VBIEscCol129921_2901_ | -
Fumarate transport via proton symport (2 H) | Fumarate [extracellular space] + 2 H+ [extracellular space] -> Fumarate [cytosol] + 2 H+ [cytosol] | several | - | fig_511145_12_peg_3638_b3528_VBIEscCol129921_3638_ | -
Fumarate transport via proton symport (3 H) | Fumarate [extracellular space] + 3 H+ [extracellular space] -> Fumarate [cytosol] + 3 H+ [cytosol] | several | - | fig_511145_12_peg_4254_b4123_VBIEscCol129921_4254_ or fig_511145_12_peg_4269_b4138_VBIEscCol129921_4269_ or fig_511145_12_peg_651_b0621_VBIEscCol129921_0651_ | -
D-glucose transport in via proton symport | D-Glucose [extracellular space] + H+ [extracellular space] -> D-Glucose [cytosol] + H+ [cytosol] | several | - | fig_511145_12_peg_3036_b2943_VBIEscCol129921_3036_ | -
Glyceraldehyde facilitated diffusion | D-Glyceraldehyde [extracellular space] <-> D-Glyceraldehyde [cytosol] | several | - | fig_511145_12_peg_4044_b3927_VBIEscCol129921_4044_ | -
Glycolate transport via proton symport, reversible | Glycolate [extracellular space] + H+ [extracellular space] <-> Glycolate [cytosol] + H+ [cytosol] | several | - | fig_511145_12_peg_3069_b2975_VBIEscCol129921_3069_ or fig_511145_12_peg_3722_b3603_VBIEscCol129921_3722_ | -
Glycerol transport via channel | Glycerol [cytosol] <-> Glycerol [extracellular space] | several | - | fig_511145_12_peg_4044_b3927_VBIEscCol129921_4044_ | -
Glycine reversible transport via proton symport | Glycine [extracellular space] + H+ [extracellular space] <-> Glycine [cytosol] + H+ [cytosol] | several | - | fig_511145_12_peg_1877_b1801_VBIEscCol129921_1877_ or fig_511145_12_peg_4340_b4208_VBIEscCol129921_4340_ or fig_511145_12_peg_6_b0007_VBIEscCol129921_0006_ | -
Guanosine transport in via proton symport | Guanosine [extracellular space] + H+ [extracellular space] -> Guanosine [cytosol] + H+ [cytosol] | several | - | fig_511145_12_peg_3060_b2964_VBIEscCol129921_3060_ | -
Guanine reversible transport via proton symport | Guanine [extracellular space] + H+ [extracellular space] -> Guanine [cytosol] + H+ [cytosol] | several | - | fig_511145_12_peg_3774_b3654_VBIEscCol129921_3774_ | -
H2O transport via diffusion | H2O [extracellular space] <-> H2O [cytosol] | several | - | fig_511145_12_peg_904_b0875_VBIEscCol129921_0904_ (can also be spontaneous) | -
H2St | Hydrogen sulfide [extracellular space] <-> Hydrogen sulfide [cytosol] | several | - | none (spontaneous) | -
L-idonate transport via proton symport, reversible | H+ [extracellular space] + L-Idonate [extracellular space] <-> H+ [cytosol] + L-Idonate [cytosol] | several | 3.6.3 | fig_511145_12_peg_4396_b4265_VBIEscCol129921_4396_ | -
Indole transport via proton symport, reversible | H+ [extracellular space] + Indole [extracellular space] <-> H+ [cytosol] + Indole [cytosol] | several | - | fig_511145_12_peg_3256_b3161_VBIEscCol129921_3256_ | -
Potassium reversible transport  via proton symport | H+ [extracellular space] + Potassium [extracellular space] -> H+ [cytosol] + Potassium [cytosol] | several | - | fig_511145_12_peg_1422_b1363_VBIEscCol129921_1422_ or fig_511145_12_peg_3963_b3849_VBIEscCol129921_3963_ | -
Lactose transport via proton symport | H+ [extracellular space] + Lactose [extracellular space] <-> H+ [cytosol] + Lactose [cytosol] | several | - | fig_511145_12_peg_351_b0343_VBIEscCol129921_0351_ | -
L lactate reversible transport via proton symport | H+ [extracellular space] + L-Lactate [extracellular space] <-> H+ [cytosol] + L-Lactate [cytosol] | several | - | fig_511145_12_peg_3069_b2975_VBIEscCol129921_3069_ or fig_511145_12_peg_3722_b3603_VBIEscCol129921_3722_ | -
L lysine reversible transport via proton symport | H+ [extracellular space] + L-Lysine [extracellular space] -> H+ [cytosol] + L-Lysine [cytosol] | several | - | fig_511145_12_peg_2241_b2156_VBIEscCol129921_2241_ | -
Malate transport via proton symport (2 H) | 2 H+ [extracellular space] + L-Malate [extracellular space] -> 2 H+ [cytosol] + L-Malate [cytosol] | several | - | fig_511145_12_peg_3638_b3528_VBIEscCol129921_3638_ | -
Malate transport via proton symport (3 H) | 3 H+ [extracellular space] + L-Malate [extracellular space] -> 3 H+ [cytosol] + L-Malate [cytosol] | several | - | fig_511145_12_peg_4254_b4123_VBIEscCol129921_4254_ or fig_511145_12_peg_4269_b4138_VBIEscCol129921_4269_ | -
Maltopentaose transport via ABC system | ATP [cytosol] + H2O [cytosol] + Maltopentaose [extracellular space] -> ADP [cytosol] + H+ [cytosol] + Maltopentaose [cytosol] + Phosphate [cytosol] | several | - | fig_511145_12_peg_4147_b4032_VBIEscCol129921_4147_ and fig_511145_12_peg_4148_b4033_VBIEscCol129921_4148_ and fig_511145_12_peg_4149_b4034_VBIEscCol129921_4149_ and fig_511145_12_peg_4150_b4035_VBIEscCol129921_4150_ and fig_511145_12_peg_4151_b4036_VBIEscCol129921_4151_ | -
Maltotetraose transport via ABC system | ATP [cytosol] + H2O [cytosol] + Maltotetraose [extracellular space] -> ADP [cytosol] + H+ [cytosol] + Maltotetraose [cytosol] + Phosphate [cytosol] | several | 3.6.3 | fig_511145_12_peg_4147_b4032_VBIEscCol129921_4147_ and fig_511145_12_peg_4148_b4033_VBIEscCol129921_4148_ and fig_511145_12_peg_4149_b4034_VBIEscCol129921_4149_ and fig_511145_12_peg_4150_b4035_VBIEscCol129921_4150_ and fig_511145_12_peg_4151_b4036_VBIEscCol129921_4151_ | -
Melibiose transport in via symport | H+ [extracellular space] + Melibiose [extracellular space] -> H+ [cytosol] + Melibiose [cytosol] | several | - | fig_511145_12_peg_4251_b4120_VBIEscCol129921_4251_ | -
Sodium proton antiporter  HNA is 11 | H+ [extracellular space] + Sodium [cytosol] -> H+ [cytosol] + Sodium [extracellular space] | several | - | fig_511145_12_peg_1267_b1216_VBIEscCol129921_1267_ or fig_511145_12_peg_4187_b4065_VBIEscCol129921_4187_ | -
Sodium proton antiporter (H:NA is 1.5) | 3 H+ [extracellular space] + 2 Sodium [cytosol] -> 3 H+ [cytosol] + 2 Sodium [extracellular space] | several | - | fig_511145_12_peg_1231_b1186_VBIEscCol129921_1231_ | -
Ammonia reversible transport | Ammonium [extracellular space] <-> Ammonium [cytosol] | several | - | fig_511145_12_peg_470_b0451_VBIEscCol129921_0470_ (can also be spontaneous) | -
NMN permease | NMN [extracellular space] -> NMN [cytosol] | several | - | fig_511145_12_peg_776_b0751_VBIEscCol129921_0776_ | -
O2 transport  diffusion | O2 [extracellular space] <-> O2 [cytosol] | several | - | none (spontaneous) | -
Phosphate reversible transport via symport | H+ [extracellular space] + Phosphate [extracellular space] <-> H+ [cytosol] + Phosphate [cytosol] | several | - | fig_511145_12_peg_3082_b2987_VBIEscCol129921_3082_ or fig_511145_12_peg_3594_b3493_VBIEscCol129921_3594_ | -
Pantothenate sodium symporter | Sodium [extracellular space] + (R)-Pantothenate [extracellular space] <-> Sodium [cytosol] + (R)-Pantothenate [cytosol] | several | - | fig_511145_12_peg_3357_b3258_VBIEscCol129921_3357_ | -
L proline reversible transport via proton symport | H+ [extracellular space] + L-Proline [extracellular space] <-> H+ [cytosol] + L-Proline [cytosol] | several | - | fig_511145_12_peg_418_b0402_VBIEscCol129921_0418_ or fig_511145_12_peg_4242_b4111_VBIEscCol129921_4242_ | -
Na+/Proline-L symporter | Sodium [extracellular space] + L-Proline [extracellular space] -> Sodium [cytosol] + L-Proline [cytosol] | several | - | fig_511145_12_peg_1055_b1015_VBIEscCol129921_1055_ | -
Putrescine transport in via proton symport, reversible | H+ [extracellular space] + Putrescine [extracellular space] -> H+ [cytosol] + Putrescine [cytosol] | several | - | fig_511145_12_peg_722_b0692_VBIEscCol129921_0722_ | -
Putrescine/ornithine antiporter | Ornithine [cytosol] + Putrescine [extracellular space] <-> Ornithine [extracellular space] + Putrescine [cytosol] | several | - | fig_511145_12_peg_722_b0692_VBIEscCol129921_0722_ | -
Ornithine transport via diffusion | Ornithine [extracellular space] <-> Ornithine [cytosol] | several | - | fig_511145_12_peg_507_b0486_VBIEscCol129921_0507_ | -
L-serine via sodium symport | Sodium [extracellular space] + L-Serine [extracellular space] -> Sodium [cytosol] + L-Serine [cytosol] | several | - | fig_511145_12_peg_3184_b3089_VBIEscCol129921_3184_ | -
SO4t4 2 | 2 Sodium [extracellular space] + Sulfate [extracellular space] -> 2 Sodium [cytosol] + Sulfate [cytosol] | several | - | fig_511145_12_peg_2386_b2292_VBIEscCol129921_2386_ | -
Spermidine transport out via proton antiport | H+ [extracellular space] + Spermidine [cytosol] -> H+ [cytosol] + Spermidine [extracellular space] | several | - | fig_511145_12_peg_1094_b1053_VBIEscCol129921_1094_ | -
L-threonine  via sodium symport | Sodium [extracellular space] + L-Threonine [extracellular space] -> Sodium [cytosol] + L-Threonine [cytosol] | several | - | fig_511145_12_peg_3184_b3089_VBIEscCol129921_3184_ | -
Urea transport via facilitate diffusion | Urea [extracellular space] <-> Urea [cytosol] | several | - | fig_511145_12_peg_4044_b3927_VBIEscCol129921_4044_ | -
Uridine transport in via proton symport | H+ [extracellular space] + Uridine [extracellular space] -> H+ [cytosol] + Uridine [cytosol] | several | - | fig_511145_12_peg_2246_b2161_VBIEscCol129921_2246_ or fig_511145_12_peg_2249_b2164_VBIEscCol129921_2249_ or fig_511145_12_peg_2490_b2393_VBIEscCol129921_2490_ or fig_511145_12_peg_2499_b2406_VBIEscCol129921_2499_ or fig_511145_12_peg_3060_b2964_VBIEscCol129921_3060_ | -
Xanthosine transport in via proton symport | H+ [extracellular space] + Xanthosine [extracellular space] <-> H+ [cytosol] + Xanthosine [cytosol] | several | - | fig_511145_12_peg_2499_b2406_VBIEscCol129921_2499_ | -
Citrate transport via succinate antiport | Citrate [extracellular space] + Succinate [cytosol] -> Citrate [cytosol] + Succinate [extracellular space] | several | - | fig_511145_12_peg_642_b0612_VBIEscCol129921_0642_ | -
Succinate transport via proton symport (2 H) | 2 H+ [extracellular space] + Succinate [extracellular space] -> 2 H+ [cytosol] + Succinate [cytosol] | several | - | fig_511145_12_peg_3638_b3528_VBIEscCol129921_3638_ | -
Succintate transport via proton symport (3 H) | 3 H+ [extracellular space] + Succinate [extracellular space] -> 3 H+ [cytosol] + Succinate [cytosol] | several | - | fig_511145_12_peg_4254_b4123_VBIEscCol129921_4254_ or fig_511145_12_peg_4269_b4138_VBIEscCol129921_4269_ | -